target_model_Cluster03_t1pks_t3pks_nrps (kaist-sbml/gem): Tyrosine, Tryptophan, and Phenylalanine Metabolism
Organism: an organism or community that the file does not name
28 reactions and 38 genes.

- D-Erythrose 4-phosphate + H2O + Phosphoenolpyruvate => 2-Dehydro-3-deoxy-D-arabino-heptonate 7-phosphate + Phosphate in the cytoplasm. 3-deoxy-D-arabino-heptulosonate 7-phosphate synthetase (EC 2.5.1.54), encoded by SVEN_RS08725 or SVEN_RS30985 or SVEN_RS04440.
- 2-Dehydro-3-deoxy-D-arabino-heptonate 7-phosphate => 3-Dehydroquinate + Phosphate in the cytoplasm. 3-dehydroquinate synthase (EC 4.2.3.4), encoded by SVEN_RS05330.
- 3-Dehydroquinate => H2O + 3-Dehydroshikimate in the cytoplasm. 3-dehydroquinate dehydratase, irreversible (EC 4.2.1.10), encoded by SVEN_RS05325.
- Nicotinamide adenine dinucleotide phosphate - reduced + H+ + 3-Dehydroshikimate <=> Shikimate + Nicotinamide adenine dinucleotide phosphate in the cytoplasm. shikimate dehydrogenase (EC 1.1.1.25, 1.1.1.282), encoded by SVEN_RS05345.
- ATP + Shikimate => ADP + Shikimate 5-phosphate + H+ in the cytoplasm. shikimate kinase (EC 2.7.1.71), encoded by SVEN_RS05335.
- Shikimate 5-phosphate + Phosphoenolpyruvate <=> Phosphate + 5-O-(1-Carboxyvinyl)-3-phosphoshikimate in the cytoplasm. 3-phosphoshikimate 1-carboxyvinyltransferase (EC 2.5.1.19), encoded by SVEN_RS24150 or SVEN_RS26540.
- 5-O-(1-Carboxyvinyl)-3-phosphoshikimate => Phosphate + chorismate in the cytoplasm. chorismate synthase (EC 4.2.3.5), encoded by SVEN_RS05340.
- L-Glutamine + chorismate => H+ + Pyruvate + L-Glutamate + Anthranilate in the cytoplasm. anthranilate synthase (EC 4.1.3.27), encoded by (SVEN_RS30975 and SVEN_RS04455 and SVEN_RS17965 and SVEN_RS02420 and SVEN_RS08325 and SVEN_RS04455 and SVEN_RS30980 and SVEN_RS05575) or SVEN_RS02420 or SVEN_RS08325 or SVEN_RS04455 or SVEN_RS30980 or SVEN_RS05575.
- 5-Phospho-alpha-D-ribose 1-diphosphate + Anthranilate => Diphosphate + N-(5-Phospho-D-ribosyl)anthranilate in the cytoplasm. anthranilate phosphoribosyltransferase (EC 2.4.2.18), encoded by SVEN_RS08870 or SVEN_RS30965.
- N-(5-Phospho-D-ribosyl)anthranilate => 1-(2-Carboxyphenylamino)-1-deoxy-D-ribulose 5-phosphate in the cytoplasm. phosphoribosylanthranilate isomerase (irreversible) (EC 5.3.1.24), encoded by SVEN_RS08360.
- 1-(2-Carboxyphenylamino)-1-deoxy-D-ribulose 5-phosphate + H+ => H2O + C'-(3-Indolyl)-glycerol 3-phosphate + CO2 in the cytoplasm. indole-3-glycerol-phosphate synthase (EC 4.1.1.48), encoded by SVEN_RS08305 or SVEN_RS30960.
- L-Serine + C'-(3-Indolyl)-glycerol 3-phosphate => L-Tryptophan + Glyceraldehyde 3-phosphate + H2O in the cytoplasm. tryptophan synthase (indoleglycerol phosphate) (EC 4.2.1.20), encoded by SVEN_RS08290 and SVEN_RS08295.
- L-Tryptophan + O2 => L-Formylkynurenine in the cytoplasm. L-Tryptophan:oxygen 2,3-oxidoreductase (decyclizing) (EC 1.13.11.11, 1.13.11.52), encoded by SVEN_RS16840.
- L-Formylkynurenine + H2O => H+ + Formate + L-Kynurenine in the cytoplasm. N-Formyl-L-kynurenine amidohydrolase (EC 3.5.1.9), encoded by SVEN_RS16830.
- H2O + L-Kynurenine => Anthranilate + L-Alanine + H+ in the cytoplasm. kynureninase (EC 3.7.1.3), encoded by SVEN_RS16835.
- H2O + L-Formylkynurenine => L-Alanine + H+ + N-Formylanthranilate in the cytoplasm. L-Formylkynurenine hydrolase (EC 3.7.1.3), encoded by SVEN_RS16835.
- N-Formylanthranilate + H2O => H+ + Formate + Anthranilate in the cytoplasm. N-Formylanthranilate amidohydrolase, encoded by SVEN_RS16830.
- C'-(3-Indolyl)-glycerol 3-phosphate => Indole + Glyceraldehyde 3-phosphate in the cytoplasm. tryptophan synthase (indoleglycerol phosphate) (EC 4.1.2.8, 4.2.1.20), encoded by SVEN_RS08290 and SVEN_RS08295.
- L-Serine + Indole => L-Tryptophan + H2O in the cytoplasm. tryptophan synthase (indole) (EC 4.2.1.122, 4.2.1.20), encoded by SVEN_RS08290 and SVEN_RS08295.
- L-Phenylalanine + 2-Oxoglutarate <=> L-Glutamate + Phenylpyruvate in the cytoplasm. phenylalanine transaminase (EC 2.6.1.1, 2.6.1.5, 2.6.1.57), encoded by SVEN_RS07360 or SVEN_RS08380 or SVEN_RS18335 or SVEN_RS21525 or SVEN_RS16920.
- 2-Oxoglutarate + L-Tyrosine <=> 3-(4-Hydroxyphenyl)pyruvate + L-Glutamate in the cytoplasm. tyrosine transaminase (EC 2.6.1.1, 2.6.1.5, 2.6.1.57), encoded by SVEN_RS07360 or SVEN_RS08380 or SVEN_RS18335 or SVEN_RS21525 or SVEN_RS16920.
- 3-(4-Hydroxyphenyl)pyruvate + O2 => Homogentisate + CO2 in the cytoplasm. 4-Hydroxyphenylpyruvate:oxygen oxidoreductase (EC 1.13.11.27), encoded by SVEN_RS13225.
- Homogentisate + O2 => H+ + 4-Maleylacetoacetate in the cytoplasm. Homogentisate:oxygen 1,2-oxidoreductase (decyclizing) (EC 1.13.11.5), encoded by SVEN_RS06515.
- chorismate => Prephenate in the cytoplasm. chorismate mutase (EC 5.4.99.5), encoded by SVEN_RS08100.
- Prephenate + Nicotinamide adenine dinucleotide => 3-(4-Hydroxyphenyl)pyruvate + Nicotinamide adenine dinucleotide - reduced + CO2 in the cytoplasm. prephenate dehydrogenase (EC 1.3.1.12), encoded by SVEN_RS06810.
- Prephenate + H+ => CO2 + Phenylpyruvate + H2O in the cytoplasm. prephenate dehydratase (EC 4.2.1.51, 4.2.1.91), encoded by SVEN_RS18455.
- H2O + 4-Fumarylacetoacetate => Fumarate + Acetoacetate + H+ in the cytoplasm. fumarylacetoacetase (EC 3.7.1.2), encoded by SVEN_RS21235.
- 3-Hydroxy-L-kynurenine + H2O => 3-Hydroxyanthranilate + L-Alanine in the cytoplasm. 3-Hydroxy-L-kynurenine hydrolase (EC 3.7.1.3), encoded by SVEN_RS16835.

Genes: SVEN_RS13225, SVEN_RS08870, SVEN_RS30965, SVEN_RS30975, SVEN_RS04455, SVEN_RS17965, SVEN_RS02420, SVEN_RS08325, SVEN_RS30980, SVEN_RS05575, SVEN_RS08100, SVEN_RS05340, SVEN_RS08725, SVEN_RS30985, SVEN_RS04440, SVEN_RS05330, SVEN_RS05325, SVEN_RS16830, SVEN_RS21235, SVEN_RS06515, SVEN_RS16835, SVEN_RS08305, SVEN_RS30960, SVEN_RS07360, SVEN_RS08380, SVEN_RS18335, SVEN_RS21525, SVEN_RS16920, SVEN_RS06810, SVEN_RS18455, SVEN_RS08360, SVEN_RS24150, SVEN_RS26540, SVEN_RS05345, SVEN_RS05335, SVEN_RS16840, SVEN_RS08290, SVEN_RS08295